One subsystem of bin5.mdl (vicru93/Community-scale-metabolic-modelling-in-AD), a genome-scale metabolic model of an organism or community that the file does not name: 10 reactions and 13 genes.
The model file names no subsystems; reactions are grouped by the subsystem or pathway that their identifiers have in BiGG, VMH, KEGG or MetaCyc, so a group may be only a fragment of its pathway.

1. ATP:shikimate 3-phosphotransferase, EC 2.7.1.71
   ATP + Shikimate → ADP + H+ + 3-phosphoshikimate  (cytosol)
   Genes: bin5_SPAdes_re-assembly_contigs.fa_assembly.RAST.CDS.1923 and bin5_SPAdes_re-assembly_contigs.fa_assembly.RAST.CDS.1923_mRNA

2. Phosphoenolpyruvate:3-phosphoshikimate 5-O-(1-carboxyvinyl)-transferase, EC 2.5.1.19
   Phosphoenolpyruvate + 3-phosphoshikimate ⇌ Phosphate + 5-O--1-Carboxyvinyl-3-phosphoshikimate  (cytosol)
   Genes: bin5_SPAdes_re-assembly_contigs.fa_assembly.RAST.CDS.2146_mRNA and bin5_SPAdes_re-assembly_contigs.fa_assembly.RAST.CDS.2146

3. 5-O-(1-Carboxyvinyl)-3-phosphoshikimate phosphate-lyase (chorismate-forming), EC 4.2.3.5
   5-O--1-Carboxyvinyl-3-phosphoshikimate → Phosphate + Chorismate  (cytosol)
   Genes: bin5_SPAdes_re-assembly_contigs.fa_assembly.RAST.CDS.2147_mRNA and bin5_SPAdes_re-assembly_contigs.fa_assembly.RAST.CDS.2147

4. Chorismate pyruvatemutase, EC 5.4.99.5
   Chorismate → Prephenate  (cytosol)
   Genes: bin5_SPAdes_re-assembly_contigs.fa_assembly.RAST.CDS.2123

5. Prephenate:NAD+ oxidoreductase(decarboxylating), EC 1.3.1.12
   NAD + Prephenate → NADH + CO2 + p-hydroxyphenylpyruvate  (cytosol)
   Genes: bin5_SPAdes_re-assembly_contigs.fa_assembly.RAST.CDS.2146_mRNA and bin5_SPAdes_re-assembly_contigs.fa_assembly.RAST.CDS.2146

6. prephenate hydro-lyase (decarboxylating; phenylpyruvate-forming), EC 4.2.1.51, 4.2.1.91
   H+ + Prephenate → H2O + CO2 + Phenylpyruvate  (cytosol)
   Genes: bin5_SPAdes_re-assembly_contigs.fa_assembly.RAST.CDS.2123

7. Shikimate:NADP+ 3-oxidoreductase, EC 1.1.1.282, 1.1.1.25
   NADP + Shikimate ⇌ NADPH + H+ + 3-Dehydroshikimate  (cytosol)
   Genes: bin5_SPAdes_re-assembly_contigs.fa_assembly.RAST.CDS.1036_mRNA and bin5_SPAdes_re-assembly_contigs.fa_assembly.RAST.CDS.1036

8. Phosphoenolpyruvate:D-erythrose-4-phosphate C-(1-carboxyvinyl)transferase (phosphate hydrolysing, 2-carboxy-2-oxoethyl-forming), EC 4.1.2.15, 2.5.1.54
   H2O + Phosphoenolpyruvate + D-Erythrose4-phosphate → Phosphate + DAHP  (cytosol)
   Genes: bin5_SPAdes_re-assembly_contigs.fa_assembly.RAST.CDS.2123

9. 2-Dehydro-3-deoxy-D-arabino-heptonate 7-phosphate phosphate-lyase (cyclyzing), EC 4.2.3.4
   DAHP → Phosphate + 5-Dehydroquinate  (cytosol)
   Genes: bin5_SPAdes_re-assembly_contigs.fa_assembly.RAST.CDS.130_mRNA and bin5_SPAdes_re-assembly_contigs.fa_assembly.RAST.CDS.130

10. 3-Dehydroquinate hydro-lyase, EC 4.2.1.10
   5-Dehydroquinate → H2O + 3-Dehydroshikimate  (cytosol)
   Genes: bin5_SPAdes_re-assembly_contigs.fa_assembly.RAST.CDS.2600 and bin5_SPAdes_re-assembly_contigs.fa_assembly.RAST.CDS.2600_mRNA

Genes: bin5_SPAdes_re-assembly_contigs.fa_assembly.RAST.CDS.1923, bin5_SPAdes_re-assembly_contigs.fa_assembly.RAST.CDS.1923_mRNA, bin5_SPAdes_re-assembly_contigs.fa_assembly.RAST.CDS.2146_mRNA, bin5_SPAdes_re-assembly_contigs.fa_assembly.RAST.CDS.2146, bin5_SPAdes_re-assembly_contigs.fa_assembly.RAST.CDS.130_mRNA, bin5_SPAdes_re-assembly_contigs.fa_assembly.RAST.CDS.130, bin5_SPAdes_re-assembly_contigs.fa_assembly.RAST.CDS.2123, bin5_SPAdes_re-assembly_contigs.fa_assembly.RAST.CDS.1036_mRNA, bin5_SPAdes_re-assembly_contigs.fa_assembly.RAST.CDS.1036, bin5_SPAdes_re-assembly_contigs.fa_assembly.RAST.CDS.2147_mRNA, bin5_SPAdes_re-assembly_contigs.fa_assembly.RAST.CDS.2147, bin5_SPAdes_re-assembly_contigs.fa_assembly.RAST.CDS.2600, bin5_SPAdes_re-assembly_contigs.fa_assembly.RAST.CDS.2600_mRNA

Subsystem: Phenylalanine, tyrosine and tryptophan biosynthesis